# RNA polymerase - Clostridioides difficile 630Derm
KEGG pathway pdf03020
Organism: Clostridioides difficile 630Derm (Prokaryotes > Bacteria > Clostridia > Clostridioides)
The steps and any description are KEGG's general ones. This genome's genes are matched to them by orthology.
Class: Genetic Information Processing > Transcription

Genes:
rpoB (CD630DERM_00660): DNA-directed RNA polymerase subunit beta [K03043; EC 2.7.7.6]
rpoC (CD630DERM_00670): DNA-directed RNA polymerase subunit beta' [K03046; EC 2.7.7.6]
rpoA (CD630DERM_00980): DNA-directed RNA polymerase subunit alpha [K03040; EC 2.7.7.6]
rpoZ (CD630DERM_25871): DNA-directed RNA polymerase subunit omega (RNAPomega subunit) (Transcriptase subunit omega) (RNApolymerase omega subunit) [K03060; EC 2.7.7.6]
